O-glycan degradation in Escherichia coli DEC4C
Subsystem of AGORA2 Escherichia coli DEC4C, a genome-scale metabolic model of Escherichia coli DEC4C, version 2.01. It holds 5 reactions and 3 genes.

- CMP-N-acetyl-beta-neuraminate(2-) + ganglioside GM1 ⇌ CMP + GD1b + H+ in the cytosol. GD1b synthase, encoded by BC28_RS23415 or WP_000347215.1.
- N-Acetyl-D-galactosaminyl-1,4-beta-N-acetylneuraminyl-2,3-alpha-D- galactosyl-1,4-beta-D-glucosylceramide + CMP-N-acetyl-beta-neuraminate(2-) ⇌ CMP + GD2 + H+ in the cytosol. GD2 synthase, encoded by BC28_RS23415 or WP_000347215.1.
- CMP-N-acetyl-beta-neuraminate(2-) + GT1a ⇌ CMP + GQ1 + H+ in the cytosol. GQ1 synthase, encoded by WP_000347215.1 or BC28_RS23415.
- CMP-N-acetyl-beta-neuraminate(2-) + N-acetylneuraminosyl-D-galactosyl-N-acetyl-D-galactosaminyl-(N-acetylneuraminosyl)-D-galactosyl-D-glucosylceramide dianion ⇌ CMP + GT1b + H+ in the cytosol. GT1b synthase, encoded by WP_000347215.1 or BC28_RS23415.
- GT1b + H2O → N-acetylneuraminate + GD1b in the cytosol. Sialidase, Cytosol (Neu2), encoded by WP_000871478.1. MetaNetX MNXR85310.

Genes: BC28_RS23415, WP_000347215.1, WP_000871478.1